Pathway: Biosynthesis of secondary metabolites - Microbacterium protaetiae (part 2 of 3)
KEGG pathway mprt01110
Organism: Microbacterium protaetiae (Prokaryotes > Bacteria > Actinomycetota > Microbacterium)
Derived from the reference map by orthology, which does not show that the pathway is active here.

Menaquinone biosynthesis, chorismate (+ polyprenyl-PP) => menaquinol (module M00116, partly present)
Step 1: Chorismate <=> Isochorismate (R01717, EC 5.4.4.2). Catalysed by menaquinone-specific isochorismate synthase: ET475_10915.
Step 2: Isochorismate <=> 2-Succinyl-5-enolpyruvyl-6-hydroxy-3-cyclohexene-1-carboxylate. Reaction R08165. No gene is listed for this step.
Step 3: 2-Succinyl-5-enolpyruvyl-6-hydroxy-3-cyclohexene-1-carboxylate <=> (1R,6R)-6-Hydroxy-2-succinylcyclohexa-2,4-diene-1-carboxylate. Reaction R08166. No gene is listed for this step.
Step 4: (1R,6R)-6-Hydroxy-2-succinylcyclohexa-2,4-diene-1-carboxylate <=> 2-Succinylbenzoate. 2-Succinylbenzoate + H2O <=> (1R,6R)-6-Hydroxy-2-succinylcyclohexa-2,4-diene-1-carboxylate (R04031, EC 4.2.1.113). Catalysed by o-succinylbenzoate synthase: menC (ET475_04215), ET475_10780.
Step 5: 2-Succinylbenzoate <=> 2-Succinylbenzoyl-CoA. ATP + 2-Succinylbenzoate + CoA <=> AMP + Diphosphate + 2-Succinylbenzoyl-CoA (R04030, EC 6.2.1.26). Catalysed by o-succinylbenzoate---CoA ligase: ET475_10815.
Step 6: 2-Succinylbenzoyl-CoA <=> 1,4-Dihydroxy-2-naphthoyl-CoA. 2-Succinylbenzoyl-CoA <=> 1,4-Dihydroxy-2-naphthoyl-CoA + H2O (R07263, EC 4.1.3.36). Catalysed by naphthoate synthase: ET475_10810.
Step 7: 1,4-Dihydroxy-2-naphthoyl-CoA <=> 1,4-Dihydroxy-2-naphthoate. Reaction R07262. No gene is listed for this step.
Step 8: 1,4-Dihydroxy-2-naphthoate + all-trans-Polyprenyl diphosphate <=> Demethylmenaquinol. all-trans-Polyprenyl diphosphate + 1,4-Dihydroxy-2-naphthoate <=> Demethylmenaquinol + Diphosphate + CO2 (R10757, EC 2.5.1.74). Catalysed by 1,4-dihydroxy-2-naphthoate polyprenyltransferase: ET475_10820.
Step 9: Demethylmenaquinol <=> Menaquinol. Demethylmenaquinol + S-Adenosyl-L-methionine <=> Menaquinol + S-Adenosyl-L-homocysteine (R09736, EC 2.1.1.163). Catalysed by demethylmenaquinone methyltransferase / 2-methoxy-6-polyprenyl-1,4-benzoquinol methylase: ET475_10925.

Tryptophan biosynthesis, chorismate => tryptophan (module M00023, partly present)
Step 1: Chorismate <=> Anthranilate. Reaction R00985 or R00986. No gene is listed for this step.
Step 2: Anthranilate <=> N-(5-Phospho-D-ribosyl)anthranilate. N-(5-Phospho-D-ribosyl)anthranilate + Diphosphate <=> Anthranilate + 5-Phospho-alpha-D-ribose 1-diphosphate (R01073, EC 2.4.2.18). Catalysed by anthranilate phosphoribosyltransferase: trpD (ET475_17385).
Step 3: N-(5-Phospho-D-ribosyl)anthranilate <=> 1-(2-Carboxyphenylamino)-1-deoxy-D-ribulose 5-phosphate (R03509, EC 5.3.1.24). Catalysed by phosphoribosyl isomerase A: priA.
Step 4: 1-(2-Carboxyphenylamino)-1-deoxy-D-ribulose 5-phosphate <=> Indoleglycerol phosphate. 1-(2-Carboxyphenylamino)-1-deoxy-D-ribulose 5-phosphate <=> Indoleglycerol phosphate + CO2 + H2O (R03508, EC 4.1.1.48). Catalysed by indole-3-glycerol phosphate synthase: trpC (ET475_15385).
Step 5: Indoleglycerol phosphate <=> L-Tryptophan. L-Serine + Indoleglycerol phosphate <=> L-Tryptophan + D-Glyceraldehyde 3-phosphate + H2O (R02722, EC 4.2.1.20). Catalysed by tryptophan synthase alpha chain: ET475_15375; tryptophan synthase beta chain: trpB (ET475_15380).

Pantothenate biosynthesis, valine/L-aspartate => pantothenate (module M00119, partly present)
Step 1: L-Valine <=> 3-Methyl-2-oxobutanoic acid. Reaction R01214 (ET475_14665), as in step 5 of module M00019.
Step 2: 3-Methyl-2-oxobutanoic acid <=> 2-Dehydropantoate. 5,10-Methylenetetrahydrofolate + 3-Methyl-2-oxobutanoic acid + H2O <=> Tetrahydrofolate + 2-Dehydropantoate (R01226, EC 2.1.2.11). Catalysed by 3-methyl-2-oxobutanoate hydroxymethyltransferase: panB (ET475_08675).
Step 3: 2-Dehydropantoate <=> (R)-Pantoate. Reaction R02472. No gene is listed for this step.
Step 4: New starting compound: L-Aspartate <=> beta-Alanine. L-Aspartate <=> beta-Alanine + CO2 (R00489, EC 4.1.1.11). Catalysed by aspartate 1-decarboxylase: ET475_08680.
Step 5: (R)-Pantoate + beta-Alanine <=> Pantothenate. ATP + (R)-Pantoate + beta-Alanine <=> AMP + Diphosphate + Pantothenate (R02473, EC 6.3.2.1). Catalysed by pantoate--beta-alanine ligase: ET475_08685.

Trehalose biosynthesis, D-glucose-1P => trehalose (module M00565, partly present)
Step 1: D-Glucose 1-phosphate <=> ADP-glucose. ATP + D-Glucose 1-phosphate <=> Diphosphate + ADP-glucose (R00948, EC 2.7.7.27). Catalysed by glucose-1-phosphate adenylyltransferase: glgC (ET475_17090).
Step 2: ADP-glucose <=> Amylose. Reaction R02421. No gene is listed for this step.
Step 3: Amylose <=> Starch (R02110, EC 2.4.1.18). Catalysed by 1,4-alpha-glucan branching enzyme: glgB (ET475_15070).
Step 4: Starch <=> Maltodextrin. Starch + n H2O <=> (n+1) Maltodextrin (R11261, EC 3.2.1.68). Catalysed by isoamylase: glgX (ET475_09250).
Step 5: Maltodextrin <=> 1-alpha-D-[(1->4)-alpha-D-Glucosyl](n-1)-alpha-D-glucopyranoside (R01824, EC 5.4.99.15). Catalysed by (1->4)-alpha-D-glucan 1-alpha-D-glucosylmutase: treY (ET475_09255).
Step 6: 1-alpha-D-[(1->4)-alpha-D-Glucosyl](n-1)-alpha-D-glucopyranoside <=> alpha,alpha-Trehalose. Reaction R11256. No gene is listed for this step.

Phenylalanine biosynthesis, chorismate => phenylpyruvate => phenylalanine (module M00024, partly present)
Step 1: Chorismate <=> Prephenate (R01715, EC 5.4.99.5). Catalysed by chorismate mutase: ET475_07045.
Step 2: Prephenate <=> Phenylpyruvate. Prephenate <=> Phenylpyruvate + H2O + CO2 (R01373, EC 4.2.1.51). Catalysed by prephenate dehydratase: pheA (ET475_09860).
Step 3: Phenylpyruvate <=> L-Phenylalanine. L-Phenylalanine + 2-Oxoglutarate <=> Phenylpyruvate + L-Glutamate (R00694, EC 2.6.1.1, 2.6.1.9). Catalysed by aspartate aminotransferase: ET475_11230; histidinol-phosphate aminotransferase: ET475_05545, ET475_13025.

Further reactions
* 7,9,12-Octaketide intermediate 3 <=> Octaketide bicyclic intermediate. 7,9,12-Octaketide intermediate 3 <=> Octaketide bicyclic intermediate + H2O (R09305, EC 4.-.-.-). Catalysed by cyclase: ET475_04250.
* OPC8-CoA <=> trans-2-Enoyl-OPC8-CoA. OPC8-CoA + FAD <=> trans-2-Enoyl-OPC8-CoA + FADH2 (R07888, EC 1.3.3.6). Catalysed by acyl-CoA oxidase: ET475_07850.
* 3-Oxo-OPC8-CoA <=> OPC6-CoA. OPC6-CoA + Acetyl-CoA <=> CoA + 3-Oxo-OPC8-CoA (R07891, EC 2.3.1.16). Catalysed by acetyl-CoA acyltransferase: ET475_03625, ET475_15815.
* OPC6-CoA <=> trans-2-Enoyl-OPC6-CoA. OPC6-CoA + FAD <=> trans-2-Enoyl-OPC6-CoA + FADH2 (R07892, EC 1.3.3.6). Catalysed by acyl-CoA oxidase: ET475_07850.
* 3-Oxo-OPC6-CoA <=> OPC4-CoA. OPC4-CoA + Acetyl-CoA <=> CoA + 3-Oxo-OPC6-CoA (R07895, EC 2.3.1.16). Catalysed by acetyl-CoA acyltransferase: ET475_03625, ET475_15815.
* OPC4-CoA <=> trans-2-Enoyl-OPC4-CoA. OPC4-CoA + FAD <=> trans-2-Enoyl-OPC4-CoA + FADH2 (R07896, EC 1.3.3.6). Catalysed by acyl-CoA oxidase: ET475_07850.
* 3-Oxo-OPC4-CoA <=> (+)-7-Isojasmonic acid CoA. (+)-7-Isojasmonic acid CoA + Acetyl-CoA <=> CoA + 3-Oxo-OPC4-CoA (R07899, EC 2.3.1.16). Catalysed by acetyl-CoA acyltransferase: ET475_03625, ET475_15815.
* 2,3-Dimethyl-5-phytylquinol <=> gamma-Tocopherol (R07502, EC 5.5.1.24). Catalysed by tocopherol cyclase: ET475_06200.
* 2-Methyl-6-phytylquinol <=> delta-Tocopherol (R07503, EC 5.5.1.24). Catalysed by tocopherol cyclase: ET475_06200.
* 6-Geranylgeranyl-2,3-dimethylbenzene-1,4-diol <=> gamma-Tocotrienol. gamma-Tocotrienol <=> 6-Geranylgeranyl-2,3-dimethylbenzene-1,4-diol (R10624, EC 5.5.1.24). Catalysed by tocopherol cyclase: ET475_06200.
* 6-Geranylgeranyl-2-methylbenzene-1,4-diol <=> delta-Tocotrienol. delta-Tocotrienol <=> 6-Geranylgeranyl-2-methylbenzene-1,4-diol (R10623, EC 5.5.1.24). Catalysed by tocopherol cyclase: ET475_06200.
* Chorismate <=> 2-Amino-2-deoxyisochorismate. 2-Amino-2-deoxyisochorismate + L-Glutamate <=> Chorismate + L-Glutamine (R08956, EC 2.6.1.86). Catalysed by 2-amino-4-deoxychorismate synthase: ET475_00770.
* 5-Methylphenazine-1-carboxylate <=> Pyocyanine. 5-Methylphenazine-1-carboxylate + NADH + Oxygen <=> Pyocyanine + NAD+ + CO2 + H2O (R11346, EC 1.14.13.218). Catalysed by 5-methylphenazine-1-carboxylate 1-monooxygenase: ET475_07395.
* 2-Phosphoglycolate <=> Glycolate. 2-Phosphoglycolate + H2O <=> Glycolate + Orthophosphate (R01334, EC 3.1.3.18). Catalysed by phosphoglycolate phosphatase: ET475_06910.
* Glycolate + Oxygen <=> Glyoxylate + Hydrogen peroxide (R00475, EC 1.1.3.15). Catalysed by glycolate dehydrogenase FAD-linked subunit: ET475_02275.
* Glycine <=> L-Serine. 5,10-Methylenetetrahydrofolate + Glycine + H2O <=> Tetrahydrofolate + L-Serine (R00945, EC 2.1.2.1). Catalysed by glycine hydroxymethyltransferase: ET475_02235.
* Glycine <=> Ammonia. Glycine + Tetrahydrofolate + NAD+ <=> 5,10-Methylenetetrahydrofolate + Ammonia + CO2 + NADH + H+ (R01221, EC 1.4.1.27). Catalysed by glycine cleavage system P protein (glycine dehydrogenase): gcvP (ET475_14025); dihydrolipoyl dehydrogenase: lpdA (ET475_15930), lpdA (ET475_17655); glycine cleavage system T protein (aminomethyltransferase): ET475_14015; glycine cleavage system H protein: gcvH (ET475_14020).
* 2-Methoxy-6-all-trans-polyprenyl-1,4-benzoquinol <=> 5-Methoxy-2-methyl-3-(all-trans-polyprenyl)benzene-1,4-diol. S-Adenosyl-L-methionine + 2-Methoxy-6-all-trans-polyprenyl-1,4-benzoquinol <=> S-Adenosyl-L-homocysteine + 5-Methoxy-2-methyl-3-(all-trans-polyprenyl)benzene-1,4-diol (R09737, EC 2.1.1.201). Catalysed by demethylmenaquinone methyltransferase / 2-methoxy-6-polyprenyl-1,4-benzoquinol methylase: ET475_10925.
* D-Fructose 6-phosphate <=> D-Mannose 6-phosphate. D-Mannose 6-phosphate <=> D-Fructose 6-phosphate (R00772, EC 5.3.1.8). Catalysed by mannose-6-phosphate isomerase: manA (ET475_09070).
* D-Mannose 6-phosphate <=> D-Mannose 1-phosphate (R01818, EC 5.4.2.8). Catalysed by phosphomannomutase: ET475_11675.
* D-Mannose 1-phosphate <=> GDP-mannose. GTP + D-Mannose 1-phosphate <=> Diphosphate + GDP-mannose (R00885, EC 2.7.7.13). Catalysed by mannose-1-phosphate guanylyltransferase: ET475_01655.
* L-Galactose <=> L-Galactono-1,4-lactone. L-Galactose + NAD+ <=> L-Galactono-1,4-lactone + NADH + H+ (R07675, EC 1.1.1.122). Catalysed by D-threo-aldose 1-dehydrogenase: ET475_00325.
* Anthraniloyl-CoA <=> 2-Methylquinolin-4-ol. Anthraniloyl-CoA + 2 Malonyl-CoA <=> 2-Methylquinolin-4-ol + 3 CO2 + 3 CoA (R12049, EC 2.3.1.-). Catalysed by acyl carrier protein: ET475_16035.
* Indoleglycerol phosphate <=> Indole. Indoleglycerol phosphate <=> Indole + D-Glyceraldehyde 3-phosphate (R02340, EC 4.2.1.20). Catalysed by tryptophan synthase alpha chain: ET475_15375; tryptophan synthase beta chain: trpB.
* L-Methionine <=> S-Adenosyl-L-methionine. Orthophosphate + Diphosphate + S-Adenosyl-L-methionine <=> ATP + L-Methionine + H2O (R00177, EC 2.5.1.6). Catalysed by S-adenosylmethionine synthetase: ET475_15440.
* L-Arogenate <=> L-Phenylalanine. L-Arogenate <=> L-Phenylalanine + H2O + CO2 (R00691, EC 4.2.1.51). Catalysed by prephenate dehydratase: pheA.
* trans,trans-Farnesyl diphosphate <=> di-trans,poly-cis-Undecaprenyl diphosphate. trans,trans-Farnesyl diphosphate + 8 Isopentenyl diphosphate <=> di-trans,poly-cis-Undecaprenyl diphosphate + 8 Diphosphate (R06447, EC 2.5.1.31). Catalysed by undecaprenyl diphosphate synthase: ET475_16120.
* Acyl-carrier protein + Malonyl-CoA <=> Malonyl-[acyl-carrier protein]. Malonyl-CoA + Acyl-carrier protein <=> CoA + Malonyl-[acyl-carrier protein] (R01626, EC 2.3.1.39). Catalysed by [acyl-carrier-protein] S-malonyltransferase: ET475_16025.
* Acetyl-CoA <=> Malonyl-CoA. ATP + Acetyl-CoA + HCO3- <=> ADP + Orthophosphate + Malonyl-CoA (R00742, EC 6.4.1.2). Catalysed by acetyl-CoA carboxylase, biotin carboxylase subunit: ET475_04475; acetyl-CoA carboxylase biotin carboxyl carrier protein: accB (ET475_04480); acetyl-CoA/propionyl-CoA/long-chain acyl-CoA carboxylase, biotin carboxylase, biotin carboxyl carrier protein: ET475_11695.
* Acetaldehyde <=> Acetate. Acetaldehyde + NAD+ + H2O <=> Acetate + NADH + H+ (R00710, EC 1.2.1.3). Catalysed by aldehyde dehydrogenase (NAD+): ET475_12690.
* Acetate <=> Acetyl-CoA. ATP + Acetate + CoA <=> AMP + Diphosphate + Acetyl-CoA (R00235, EC 6.2.1.1). Catalysed by acetyl-CoA synthetase: ET475_02535.
* Propanoyl-CoA + Acetyl-CoA <=> 2-Methylacetoacetyl-CoA. Propanoyl-CoA + Acetyl-CoA <=> CoA + 2-Methylacetoacetyl-CoA (R00927, EC 2.3.1.16). Catalysed by acetyl-CoA acyltransferase: ET475_03625, ET475_15815.
* cis-beta-D-Glucosyl-2-hydroxycinnamate <=> cis-2-Hydroxycinnamate. cis-beta-D-Glucosyl-2-hydroxycinnamate + H2O <=> cis-2-Hydroxycinnamate + D-Glucose (R04998, EC 3.2.1.21). Catalysed by beta-glucosidase: ET475_02940, ET475_07740, ET475_07745, ET475_09545, ET475_16315; beta-glucosidase: ET475_03380, ET475_04650, ET475_07365, ET475_09495, ET475_16220.
* Malonyl-CoA <=> Dodecanoyl-[acyl-carrier protein]. Malonyl-CoA + Acetyl-CoA <=> Dodecanoyl-[acyl-carrier protein] (R11671). Catalysed by 3-oxoacyl-[acyl-carrier protein] reductase: ET475_04615, ET475_08870, ET475_17125; [acyl-carrier-protein] S-malonyltransferase: ET475_16025.
* L-Aspartate <=> Oxaloacetate. L-Aspartate + 2-Oxoglutarate <=> Oxaloacetate + L-Glutamate (R00355, EC 2.6.1.1). Catalysed by aspartate aminotransferase: ET475_11230.
* Pyruvate <=> Phosphoenolpyruvate. ATP + Pyruvate + H2O <=> AMP + Phosphoenolpyruvate + Orthophosphate (R00199, EC 2.7.9.2). Catalysed by pyruvate, water dikinase: ET475_04455, ET475_04460.
* Pyruvate <=> Phosphoenolpyruvate. ATP + Pyruvate <=> ADP + Phosphoenolpyruvate (R00200, EC 2.7.1.40). Catalysed by pyruvate kinase: pyk (ET475_15355).
* Pyruvate <=> Acetyl-CoA. Pyruvate + CoA + NAD+ <=> Acetyl-CoA + CO2 + NADH + H+ (R00209, EC 1.2.1.104). Catalysed by pyruvate dehydrogenase E1 component subunit alpha: ET475_09565; pyruvate dehydrogenase E1 component subunit beta: ET475_09560; pyruvate dehydrogenase E1 component: aceE (ET475_16015); dihydrolipoyl dehydrogenase: lpdA; pyruvate dehydrogenase E2 component (dihydrolipoyllysine-residue acetyltransferase): ET475_09555, sucB (ET475_15935).
* Oxaloacetate <=> Phosphoenolpyruvate. GTP + Oxaloacetate <=> GDP + Phosphoenolpyruvate + CO2 (R00431, EC 4.1.1.32). Catalysed by phosphoenolpyruvate carboxykinase (GTP): ET475_01875.
* Oxaloacetate <=> Phosphoenolpyruvate. ITP + Oxaloacetate <=> IDP + Phosphoenolpyruvate + CO2 (R00726, EC 4.1.1.32). Catalysed by phosphoenolpyruvate carboxykinase (GTP): ET475_01875.
* Sinapyl alcohol <=> Syringyl lignin (R03919, EC 1.11.1.21). Catalysed by catalase-peroxidase: katG (ET475_12065).
* Dopamine <=> 3,4-Dihydroxyphenylacetaldehyde. Dopamine + H2O + Oxygen <=> 3,4-Dihydroxyphenylacetaldehyde + Ammonia + Hydrogen peroxide (R04300, EC 1.4.3.21). Catalysed by primary-amine oxidase: ET475_01910.
* L-Tyrosine <=> 3-(4-Hydroxyphenyl)pyruvate. L-Tyrosine + 2-Oxoglutarate <=> 3-(4-Hydroxyphenyl)pyruvate + L-Glutamate (R00734, EC 2.6.1.1, 2.6.1.9). Catalysed by aspartate aminotransferase: ET475_11230; histidinol-phosphate aminotransferase: ET475_05545, ET475_13025.
* Coniferyl alcohol <=> Guaiacyl lignin (R02596, EC 1.11.1.21). Catalysed by catalase-peroxidase: katG.
* 4-Coumaryl alcohol <=> p-Hydroxyphenyl lignin (R04007, EC 1.11.1.21). Catalysed by catalase-peroxidase: katG.
* Isopentenyl diphosphate + Geranyl diphosphate <=> 2-cis,6-trans-Farnesyl diphosphate. Geranyl diphosphate + Isopentenyl diphosphate <=> 2-cis,6-trans-Farnesyl diphosphate + Diphosphate (R08528, EC 2.5.1.68). Catalysed by short-chain Z-isoprenyl diphosphate synthase: ET475_13695.
* Dimethylallyl diphosphate <=> tRNA containing 6-isopentenyladenosine. Dimethylallyl diphosphate + tRNA adenine <=> Diphosphate + tRNA containing 6-isopentenyladenosine (R01122, EC 2.5.1.75). Catalysed by tRNA dimethylallyltransferase: miaA (ET475_12965).
* Dimethylallyl diphosphate <=> 1-Hydroxy-2-methyl-2-butenyl 4-diphosphate. Dimethylallyl diphosphate + 2 Oxidized ferredoxin + H2O <=> 1-Hydroxy-2-methyl-2-butenyl 4-diphosphate + 2 Reduced ferredoxin + 2 H+ (R08210, EC 1.17.7.4). Catalysed by 4-hydroxy-3-methylbut-2-en-1-yl diphosphate reductase: ET475_13750.
* Phenazine-1-carboxylate <=> 1-Hydroxyphenazine. Phenazine-1-carboxylate + NADH + Oxygen + H+ <=> 1-Hydroxyphenazine + NAD+ + CO2 + H2O (R11578, EC 1.14.13.218). Catalysed by 5-methylphenazine-1-carboxylate 1-monooxygenase: ET475_07395.
* Diacetyl <=> (S)-Acetoin. Diacetyl + NADH + H+ <=> (S)-Acetoin + NAD+ (R09078, EC 1.1.1.304). Catalysed by meso-butanediol dehydrogenase / (S,S)-butanediol dehydrogenase / diacetyl reductase: ET475_02025.
* L-Valine <=> 3-Methyl-2-oxobutanoic acid. L-Valine + Pyruvate <=> 3-Methyl-2-oxobutanoic acid + L-Alanine (R01215, EC 2.6.1.66). Catalysed by alanine-synthesizing transaminase: ET475_12190.
* L-Valine <=> 3-Methyl-2-oxobutanoic acid. L-Valine + H2O + NAD+ <=> 3-Methyl-2-oxobutanoic acid + Ammonia + NADH + H+ (R01434, EC 1.4.1.9). Catalysed by leucine dehydrogenase: ET475_00660.
* L-Isoleucine <=> (S)-3-Methyl-2-oxopentanoic acid. L-Isoleucine + NAD+ + H2O <=> (S)-3-Methyl-2-oxopentanoic acid + Ammonia + NADH + H+ (R02196, EC 1.4.1.9). Catalysed by leucine dehydrogenase: ET475_00660.
* 2-Oxoglutarate <=> Succinyl-CoA. 2-Oxoglutarate + CoA + NAD+ <=> Succinyl-CoA + CO2 + NADH + H+ (R08549, EC 1.2.1.105). Catalysed by dihydrolipoyl dehydrogenase: lpdA; multifunctional 2-oxoglutarate metabolism enzyme: ET475_12270.
* L-Glutamate <=> 2-Oxoglutarate. 2 L-Glutamate + NADP+ <=> L-Glutamine + 2-Oxoglutarate + NADPH + H+ (R00114, EC 1.4.1.13). Catalysed by glutamate synthase (NADPH) large chain: gltB (ET475_15365); glutamate synthase (NADPH) small chain: ET475_15360.
* L-Glutamate <=> L-Glutamyl 5-phosphate. ATP + L-Glutamate <=> ADP + L-Glutamyl 5-phosphate (R00239, EC 2.7.2.11). Catalysed by glutamate 5-kinase: proB (ET475_16620).
* L-Glutamate <=> N-Acetyl-L-glutamate. Acetyl-CoA + L-Glutamate <=> CoA + N-Acetyl-L-glutamate (R00259, EC 2.3.1.1). Catalysed by amino-acid N-acetyltransferase: ET475_08515; glutamate N-acetyltransferase / amino-acid N-acetyltransferase: argJ (ET475_13125).
* N-Acetyl-L-glutamate <=> N-Acetyl-L-glutamate 5-phosphate. ATP + N-Acetyl-L-glutamate <=> ADP + N-Acetyl-L-glutamate 5-phosphate (R02649, EC 2.7.2.8). Catalysed by acetylglutamate kinase: argB (ET475_13130).
* Uroporphyrinogen I <=> Coproporphyrinogen I. Uroporphyrinogen I <=> Coproporphyrinogen I + 4 CO2 (R04972, EC 4.1.1.37). Catalysed by uroporphyrinogen decarboxylase: hemE.
* Coproporphyrinogen III <=> Coproporphyrin III. Coproporphyrinogen III + 3 Oxygen <=> Coproporphyrin III + 3 Hydrogen peroxide (R04178, EC 1.3.3.15). Catalysed by protoporphyrinogen/coproporphyrinogen III oxidase: ET475_04005, ET475_04925.
* Heme <=> Heme O. Heme + H2O + trans,trans-Farnesyl diphosphate <=> Heme O + Diphosphate (R07411, EC 2.5.1.141). Catalysed by heme o synthase: cyoE (ET475_10910), ET475_17220.
* Heme O <=> Heme A. Heme O + H2O + 2 Acceptor <=> Heme A + 2 Reduced acceptor (R07412, EC 1.17.99.9). Catalysed by heme a synthase: ET475_17215.
* Heme <=> Biliverdin. Heme + 6 Reduced ferredoxin + 3 Oxygen + 6 H+ <=> Biliverdin + Fe2+ + CO + 6 Oxidized ferredoxin + 3 H2O (R11579, EC 1.14.15.20). Catalysed by heme oxygenase (biliverdin-producing, ferredoxin): ET475_05420.
* 3-Phospho-D-glycerate <=> 3-Phospho-D-glyceroyl phosphate. ATP + 3-Phospho-D-glycerate <=> ADP + 3-Phospho-D-glyceroyl phosphate (R01512, EC 2.7.2.3). Catalysed by phosphoglycerate kinase: ET475_17270.
* 3-Phospho-D-glycerate <=> 3-Phosphonooxypyruvate. 3-Phospho-D-glycerate + NAD+ <=> 3-Phosphonooxypyruvate + NADH + H+ (R01513, EC 1.1.1.95). Catalysed by D-3-phosphoglycerate dehydrogenase / 2-oxoglutarate reductase: ET475_14645.
* L-Serine <=> Pyruvate. L-Serine <=> Pyruvate + Ammonia (R00220, EC 4.3.1.17, 4.3.1.19). Catalysed by L-serine dehydratase: ET475_10255; threonine dehydratase: ET475_13670.
* L-Serine <=> O-Phospho-L-serine. O-Phospho-L-serine + H2O <=> L-Serine + Orthophosphate (R00582, EC 3.1.3.3). Catalysed by phosphoserine phosphatase: serB (ET475_17095).
* O-Phospho-L-serine <=> 3-Phosphonooxypyruvate. O-Phospho-L-serine + 2-Oxoglutarate <=> 3-Phosphonooxypyruvate + L-Glutamate (R04173, EC 2.6.1.52). Catalysed by phosphoserine aminotransferase: ET475_01075.
* L-Serine <=> L-Cysteine. L-Serine + Hydrogen sulfide <=> L-Cysteine + H2O (R00891, EC 4.2.1.22). Catalysed by cystathionine beta-synthase: ET475_04795.
* L-Serine <=> L-Cystathionine. L-Serine + L-Homocysteine <=> L-Cystathionine + H2O (R01290, EC 4.2.1.22). Catalysed by cystathionine beta-synthase: ET475_04795.
* L-Cystathionine <=> L-Homocysteine. L-Cystathionine + H2O <=> L-Homocysteine + Ammonia + Pyruvate (R01286, EC 4.4.1.13). Catalysed by cysteine-S-conjugate beta-lyase: ET475_06045, ET475_17185.
* 2-(2'-Methylthio)ethylmalic acid <=> 3-(2'-Methylthio)ethylmalic acid (R08620, EC 4.2.1.170). Catalysed by 3-isopropylmalate/(R)-2-methylmalate dehydratase large subunit: leuC.
* 2-Oxo-5-methylthiopentanoic acid <=> Homomethionine. 2-Oxo-5-methylthiopentanoic acid + L-Amino acid <=> Homomethionine + 2-Oxo acid (R08622, EC 2.6.1.-). Catalysed by branched-chain amino acid aminotransferase: ET475_14665.
* L-Homocysteine <=> L-Methionine. 5-Methyltetrahydropteroyltri-L-glutamate + L-Homocysteine <=> Tetrahydropteroyltri-L-glutamate + L-Methionine (R04405, EC 2.1.1.14). Catalysed by 5-methyltetrahydropteroyltriglutamate--homocysteine methyltransferase: ET475_04385, metE (ET475_13010).
* D-Glycerate <=> 2-Phospho-D-glycerate. D-Glycerate + ATP <=> 2-Phospho-D-glycerate + ADP (R08572, EC 2.7.1.165). Catalysed by glycerate 2-kinase: ET475_03005.
* 2-Phospho-D-glycerate <=> Phosphoenolpyruvate. 2-Phospho-D-glycerate <=> Phosphoenolpyruvate + H2O (R00658, EC 4.2.1.11). Catalysed by enolase 1/2/3: ET475_13530.
* 2-Phospho-D-glycerate <=> 3-Phospho-D-glycerate (R01518, EC 5.4.2.11). Catalysed by 2,3-bisphosphoglycerate-dependent phosphoglycerate mutase: ET475_01250.
* Ammonia <=> L-Glutamine. L-Glutamine + H2O <=> L-Glutamate + Ammonia (R00256, EC 3.5.1.2, 6.3.5.5). Catalysed by glutaminase: ET475_00415; carbamoyl-phosphate synthase large subunit: carB; carbamoyl-phosphate synthase small subunit: carA; phosphoribosylformylglycinamidine synthase subunit PurQ / glutaminase: purQ (ET475_07340).
* Acarbose <=> Acarbose 7IV-phosphate. ATP + Acarbose <=> ADP + Acarbose 7IV-phosphate (R11184, EC 2.7.1.187). Catalysed by acarbose 7IV-phosphotransferase: ET475_07120.
* L-Proline <=> (S)-1-Pyrroline-5-carboxylate. L-Proline + NAD+ <=> (S)-1-Pyrroline-5-carboxylate + NADH + H+ (R01248, EC 1.5.1.2). Catalysed by pyrroline-5-carboxylate reductase: ET475_10585.
* L-Proline <=> (S)-1-Pyrroline-5-carboxylate. L-Proline + NADP+ <=> (S)-1-Pyrroline-5-carboxylate + NADPH + H+ (R01251, EC 1.5.1.2). Catalysed by pyrroline-5-carboxylate reductase: ET475_10585.
* L-Proline <=> (S)-1-Pyrroline-5-carboxylate. L-Proline + Quinone <=> (S)-1-Pyrroline-5-carboxylate + Hydroquinone (R01253, EC 1.5.5.2). Catalysed by RHH-type transcriptional regulator, proline utilization regulon repressor / proline dehydrogenase / delta 1-pyrroline-5-carboxylate dehydrogenase: ET475_03385.
* ATP + Glycerol <=> ADP + sn-Glycerol 3-phosphate (R00847, EC 2.7.1.30). Catalysed by glycerol kinase: glpK (ET475_01715).
* Links sn-Glycerol 3-phosphate and Glycerol. sn-Glycerol 3-phosphate + H2O <=> Glycerol + Orthophosphate (R00841, EC 3.1.3.21). Catalysed by glycerol-1-phosphatase: ET475_13195.
* Links D-Glyceraldehyde and D-Glycerate. D-Glyceraldehyde + NAD+ + H2O <=> D-Glycerate + NADH + H+ (R01752, EC 1.2.1.3). Catalysed by aldehyde dehydrogenase (NAD+): ET475_12690.
* Phosphatidate <=> CDP-diacylglycerol. CTP + Phosphatidate <=> Diphosphate + CDP-diacylglycerol (R01799, EC 2.7.7.41). Catalysed by phosphatidate cytidylyltransferase: ET475_15030.
* Phosphatidate <=> 1-Acyl-sn-glycerol 3-phosphate. Phosphatidate + CoA <=> 1-Acyl-sn-glycerol 3-phosphate + Acyl-CoA (R02241, EC 2.3.1.51). Catalysed by 1-acyl-sn-glycerol-3-phosphate acyltransferase: ET475_00810, ET475_17600.
* 1,2-Diacyl-sn-glycerol <=> Phosphatidate. ATP + 1,2-Diacyl-sn-glycerol <=> ADP + Phosphatidate (R02240, EC 2.7.1.107). Catalysed by diacylglycerol kinase (ATP): ET475_01345, ET475_09900, ET475_12265.
* ADP <=> ATP. ATP + NDP <=> ADP + Nucleoside triphosphate (R00331, EC 2.7.4.6). Catalysed by nucleoside-diphosphate kinase: ET475_16655.
* L-Ornithine <=> L-Glutamate 5-semialdehyde. L-Ornithine + 2-Oxoglutarate <=> L-Glutamate 5-semialdehyde + L-Glutamate (R00667, EC 2.6.1.13). Catalysed by ornithine--oxo-acid transaminase: rocD (ET475_03325).
* L-Glutamate 5-semialdehyde <=> L-Glutamyl 5-phosphate. L-Glutamate 5-semialdehyde + Orthophosphate + NADP+ <=> L-Glutamyl 5-phosphate + NADPH + H+ (R03313, EC 1.2.1.41). Catalysed by glutamate-5-semialdehyde dehydrogenase: ET475_16615.
* N-Acetyl-L-glutamate 5-semialdehyde <=> N-Acetyl-L-glutamate 5-phosphate. N-Acetyl-L-glutamate 5-semialdehyde + Orthophosphate + NADP+ <=> N-Acetyl-L-glutamate 5-phosphate + NADPH + H+ (R03443, EC 1.2.1.38). Catalysed by N-acetyl-gamma-glutamyl-phosphate reductase: ET475_13120.
